Terpenoid backbone biosynthesis - Amycolatopsis sp. AA4
KEGG pathway amyc00900
Organism: Amycolatopsis sp. AA4 (Prokaryotes > Bacteria > Actinomycetota > Amycolatopsis)
Projected from a reference pathway through KEGG orthologs, so not all of it need apply to this organism.
Class: Metabolism > Metabolism of terpenoids and polyketides

Terpenoids, also known as isoprenoids, are a large class of natural products consisting of isoprene (C5) units. There are two biosynthetic pathways, the mevalonate pathway and the non-mevalonate pathway or the MEP/DOXP pathway, for the terpenoid building blocks: isopentenyl diphosphate (IPP) and dimethylallyl diphosphate (DMAPP). The action of prenyltransferases then generates higher-order building blocks: geranyl diphosphate (GPP), farsenyl diphosphate (FPP), and geranylgeranyl diphosphate (GGPP), which are the precursors of monoterpenoids (C10), sesquiterpenoids (C15), and diterpenoids (C20), respectively. Condensation of these building blocks gives rise to the precursors of sterols (C30) and carotenoids (C40). The MEP/DOXP pathway is absent in higher animals and fungi, but in green plants the MEP/DOXP and mevalonate pathways co-exist in separate cellular compartments. The MEP/DOXP pathway, operating in the plastids, is responsible for the formation of essential oil monoterpenes and linalyl acetate, some sesquiterpenes, diterpenes, and carotenoids and phytol. The mevalonate pathway, operating in the cytosol, gives rise to triterpenes, sterols, and most sesquiterpenes.

## C5 isoprenoid biosynthesis, non-mevalonate pathway (module M00096, complete in this genome)
Step 1: D-Glyceraldehyde 3-phosphate + Pyruvate <=> 1-Deoxy-D-xylulose 5-phosphate. Pyruvate + D-Glyceraldehyde 3-phosphate <=> 1-Deoxy-D-xylulose 5-phosphate + CO2 (R05636, EC 2.2.1.7). Catalysed by 1-deoxy-D-xylulose-5-phosphate synthase: dxs (CU254_10950).
Step 2: 1-Deoxy-D-xylulose 5-phosphate => 2-C-Methyl-D-erythritol 4-phosphate. 2-C-Methyl-D-erythritol 4-phosphate + NADP+ <=> 1-Deoxy-D-xylulose 5-phosphate + NADPH + H+ (R05688, EC 1.1.1.267). Catalysed by 1-deoxy-D-xylulose-5-phosphate reductoisomerase: CU254_08305.
Step 3: 2-C-Methyl-D-erythritol 4-phosphate => 4-(Cytidine 5'-diphospho)-2-C-methyl-D-erythritol. 2-C-Methyl-D-erythritol 4-phosphate + CTP <=> 4-(Cytidine 5'-diphospho)-2-C-methyl-D-erythritol + Diphosphate (R05633, EC 2.7.7.60). Catalysed by 2-C-methyl-D-erythritol 4-phosphate cytidylyltransferase: CU254_36020, CU254_08825.
Step 4: 4-(Cytidine 5'-diphospho)-2-C-methyl-D-erythritol => 2-Phospho-4-(cytidine 5'-diphospho)-2-C-methyl-D-erythritol. 4-(Cytidine 5'-diphospho)-2-C-methyl-D-erythritol + ATP <=> 2-Phospho-4-(cytidine 5'-diphospho)-2-C-methyl-D-erythritol + ADP (R05634, EC 2.7.1.148). Catalysed by 4-diphosphocytidyl-2-C-methyl-D-erythritol kinase: CU254_33865.
Step 5: 2-Phospho-4-(cytidine 5'-diphospho)-2-C-methyl-D-erythritol => 2-C-Methyl-D-erythritol 2,4-cyclodiphosphate. 2-Phospho-4-(cytidine 5'-diphospho)-2-C-methyl-D-erythritol <=> 2-C-Methyl-D-erythritol 2,4-cyclodiphosphate + CMP (R05637, EC 4.6.1.12). Catalysed by 2-C-methyl-D-erythritol 2,4-cyclodiphosphate synthase: CU254_36025.
Step 6: 2-C-Methyl-D-erythritol 2,4-cyclodiphosphate => 1-Hydroxy-2-methyl-2-butenyl 4-diphosphate. 2-C-Methyl-D-erythritol 2,4-cyclodiphosphate + 2 Reduced ferredoxin <=> 1-Hydroxy-2-methyl-2-butenyl 4-diphosphate + H2O + 2 Oxidized ferredoxin (R08689, EC 1.17.7.1). Catalysed by (E)-4-hydroxy-3-methylbut-2-enyl-diphosphate synthase: CU254_08315. Alternatively: 1-Hydroxy-2-methyl-2-butenyl 4-diphosphate + H2O + Oxidized flavodoxin <=> 2-C-Methyl-D-erythritol 2,4-cyclodiphosphate + Reduced flavodoxin (R10859, EC 1.17.7.3). Catalysed by (E)-4-hydroxy-3-methylbut-2-enyl-diphosphate synthase: CU254_08315.
Step 7: 1-Hydroxy-2-methyl-2-butenyl 4-diphosphate => Isopentenyl diphosphate. 1-Hydroxy-2-methyl-2-butenyl 4-diphosphate + 2 Reduced ferredoxin + 2 H+ <=> Isopentenyl diphosphate + 2 Oxidized ferredoxin + H2O (R05884, EC 1.17.7.4). Catalysed by 4-hydroxy-3-methylbut-2-en-1-yl diphosphate reductase: CU254_32820, ispH (CU254_13915).
Step 8: Isopentenyl diphosphate <=> Dimethylallyl diphosphate (R01123, EC 5.3.3.2). Catalysed by isopentenyl-diphosphate Delta-isomerase: CU254_37445.

## C10-C20 isoprenoid biosynthesis, bacteria (module M00364, complete in this genome)
Step 1: Dimethylallyl diphosphate + Isopentenyl diphosphate => Geranyl diphosphate. Dimethylallyl diphosphate + Isopentenyl diphosphate <=> Diphosphate + Geranyl diphosphate (R01658, EC 2.5.1.1). Catalysed by geranylgeranyl diphosphate synthase, type I: CU254_06055, CU254_09465, CU254_13925.
Step 2: Geranyl diphosphate + Isopentenyl diphosphate => trans,trans-Farnesyl diphosphate. Geranyl diphosphate + Isopentenyl diphosphate <=> Diphosphate + trans,trans-Farnesyl diphosphate (R02003, EC 2.5.1.10). Catalysed by geranylgeranyl diphosphate synthase, type I: CU254_06055, CU254_09465, CU254_13925.
Step 3: trans,trans-Farnesyl diphosphate + Isopentenyl diphosphate => Geranylgeranyl diphosphate. trans,trans-Farnesyl diphosphate + Isopentenyl diphosphate <=> Diphosphate + Geranylgeranyl diphosphate (R02061, EC 2.5.1.29). Catalysed by geranylgeranyl diphosphate synthase, type I: CU254_06055, CU254_09465, CU254_13925.

## Further reactions
Acetyl-CoA <=> Acetoacetyl-CoA. 2 Acetyl-CoA <=> CoA + Acetoacetyl-CoA (R00238, EC 2.3.1.16, 2.3.1.9). Catalysed by acetyl-CoA C-acetyltransferase: CU254_38690, CU254_32095, CU254_33070, CU254_06350, CU254_18700, CU254_24000, CU254_23935, CU254_10550, CU254_10570.
trans-Anhydromevalonate 5-phosphate => Isopentenyl phosphate. trans-Anhydromevalonate 5-phosphate <=> Isopentenyl phosphate + CO2 (R12895, EC 4.1.1.126). Catalysed by flavin prenyltransferase: CU254_23080.
Geranyl diphosphate + Isopentenyl diphosphate => 2-cis,6-trans-Farnesyl diphosphate. Geranyl diphosphate + Isopentenyl diphosphate <=> 2-cis,6-trans-Farnesyl diphosphate + Diphosphate (R08528, EC 2.5.1.68). Catalysed by short-chain Z-isoprenyl diphosphate synthase: CU254_32925.
1-Hydroxy-2-methyl-2-butenyl 4-diphosphate => Dimethylallyl diphosphate. Dimethylallyl diphosphate + 2 Oxidized ferredoxin + H2O <=> 1-Hydroxy-2-methyl-2-butenyl 4-diphosphate + 2 Reduced ferredoxin + 2 H+ (R08210, EC 1.17.7.4). Catalysed by 4-hydroxy-3-methylbut-2-en-1-yl diphosphate reductase: CU254_32820, ispH.
trans,trans-Farnesyl diphosphate => di-trans,poly-cis-Undecaprenyl diphosphate. trans,trans-Farnesyl diphosphate + 8 Isopentenyl diphosphate <=> di-trans,poly-cis-Undecaprenyl diphosphate + 8 Diphosphate (R06447, EC 2.5.1.31). Catalysed by undecaprenyl diphosphate synthase: CU254_26430.

## Compounds on the reference map, across all species
Pyruvate; Acetyl-CoA; D-Glyceraldehyde 3-phosphate; Isopentenyl diphosphate; Dimethylallyl diphosphate; Acetoacetyl-CoA; Geranyl diphosphate; Geranylgeranyl diphosphate; (S)-3-Hydroxy-3-methylglutaryl-CoA; (R)-Mevalonate; trans,trans-Farnesyl diphosphate; (R)-5-Phosphomevalonate; (2E,6E)-Farnesol; (R)-5-Diphosphomevalonate; all-trans-Hexaprenyl diphosphate; cis-1,4-Polyisoprene; 2-trans,6-trans-Farnesal; all-trans-Nonaprenyl diphosphate; all-trans-Octaprenyl diphosphate; all-trans-Heptaprenyl diphosphate; Protein C-terminal S-farnesyl-L-cysteine; di-trans,poly-cis-Undecaprenyl diphosphate; Protein C-terminal S-farnesyl-L-cysteine methyl ester; Phytyl diphosphate; ditrans,polycis-Polyprenyl diphosphate; Polyprenol; 2-C-Methyl-D-erythritol 4-phosphate; 4-(Cytidine 5'-diphospho)-2-C-methyl-D-erythritol; 2-Phospho-4-(cytidine 5'-diphospho)-2-C-methyl-D-erythritol; 1-Deoxy-D-xylulose 5-phosphate; 2-C-Methyl-D-erythritol 2,4-cyclodiphosphate; 1-Hydroxy-2-methyl-2-butenyl 4-diphosphate; Isoprene; 2-cis,6-trans-Farnesyl diphosphate; all-trans-Decaprenyl diphosphate; trans,octacis-Decaprenyl diphosphate; Farnesylcysteine; 2-cis,6-cis-Farnesyl diphosphate; tritrans,heptacis-Undecaprenyl diphosphate; trans,polycis-Polyprenyl diphosphate; S-Farnesyl protein; trans,trans-Farnesyl phosphate; Isopentenyl phosphate; (R)-Mevalonate 3-phosphate; (R)-Mevalonate 3,5-bisphosphate; trans-Anhydromevalonate 5-phosphate

## Modules complete in this genome
C10-C20 isoprenoid biosynthesis, bacteria (M00364)
C10-C20 isoprenoid biosynthesis, archaea (M00365)
C5 isoprenoid biosynthesis, non-mevalonate pathway (M00096)

## Related pathways
Glycolysis / Gluconeogenesis; Ubiquinone and other terpenoid-quinone biosynthesis; Cysteine and methionine metabolism; Carotenoid biosynthesis; Sesquiterpenoid and triterpenoid biosynthesis
